One subsystem of Generic genome-scale metabolic model of Homo sapiens (QuantitativeBiology/ai-hackathon-humangem), a genome-scale metabolic model of Homo sapiens: 32 reactions and 6 genes.

reaction | equation | compartment | EC | gene rule | PMID
fatty-acid synthase system (acetyl-[ACP]) | acetyl-[ACP] + H+ + malonyl-[ACP] → [ACP] + acetoacetyl-[ACP] + CO2 | cytosol | 2.3.1.85, 2.3.1.179 | OXSM or FASN | 11750882, 4452359, 6137188, 7567999, 7834997, 8962082
(3R)-3-hydroxybutanoyl-[acyl-carrier protein]:NADP+ oxidoreductase | acetoacetyl-[ACP] + H+ + NADPH → (R)-3-hydroxybutanoyl-[ACP] + NADP+ | cytosol | 2.3.1.85, 2.3.1.86, 1.1.1.100 | FASN | 11750882, 4452359, 6137188, 7567999, 7834997, 8962082
(3R)-3-hydroxybutanoyl-[acyl-carrier-protein] hydro-lyase | (R)-3-hydroxybutanoyl-[ACP] → but-2-enoyl-[ACP] + H2O | cytosol | 2.3.1.85, 4.2.1.59 | FASN | 6137188, 8962082
butyryl-[acp]:NADP+ trans-2-oxidoreductase | but-2-enoyl-[ACP] + H+ + NADPH → butyryl-[ACP] + NADP+ | cytosol | 2.3.1.85, 1.3.1.39 | PECR or MECR or FASN | -
fatty-acid synthase system (butyryl-[ACP]) | butyryl-[ACP] + H+ + malonyl-[ACP] → [ACP] + 3-oxohexanoyl-[ACP] + CO2 | cytosol | 2.3.1.85, 2.3.1.41, 2.3.1.179 | OXSM or FASN | 11750882, 4452359, 6137188, 7567999, 7834997, 8962082
(3R)-3-hydroxyhexanoyl-[acyl-carrier-protein]:NADP+ oxidoreductase | 3-oxohexanoyl-[ACP] + H+ + NADPH → D-3-hydroxyhexanoyl-[ACP] + NADP+ | cytosol | 2.3.1.85, 2.3.1.86, 1.1.1.100 | FASN | 11750882, 4452359, 6137188, 7567999, 7834997, 8962082
(3R)-3-hydroxybutanoyl-[acyl-carrier-protein] hydro-lyase | D-3-hydroxyhexanoyl-[ACP] → (2E)-hexenoyl-[ACP] + H2O | cytosol | 2.3.1.85, 4.2.1.59 | FASN | 7567999
hexanoyl-[acp]:NADP+ trans-2-oxidoreductase | (2E)-hexenoyl-[ACP] + H+ + NADPH → hexanoyl-[ACP] + NADP+ | cytosol | 2.3.1.85, 1.3.1.39 | FASN | 7567999
fatty-acid synthase system (hexanoyl-[ACP]) | H+ + hexanoyl-[ACP] + malonyl-[ACP] → [ACP] + 3-oxooctanoyl-[ACP] + CO2 | cytosol | 2.3.1.85, 2.3.1.41, 2.3.1.179 | OXSM or FASN | 11750882, 4452359, 6137188, 7567999, 7834997, 8962082
(3R)-3-hydroxyoctanoyl-[acyl-carrier-protein]:NADP+ oxidoreductase | 3-oxooctanoyl-[ACP] + H+ + NADPH → (R)-3-hydroxyoctanoyl-[ACP] + NADP+ | cytosol | 2.3.1.85, 2.3.1.86, 1.1.1.100 | FASN | 11750882, 4452359, 6137188, 7567999, 7834997, 8962082
(3R)-3-hydroxyoctanoyl-[acyl-carrier-protein] hydro-lyase | (R)-3-hydroxyoctanoyl-[ACP] → (2E)-octenoyl-[ACP] + H2O | cytosol | 2.3.1.85, 4.2.1.59 | FASN | 7567999
octanoyl-[acp]:NADP+ trans-2-oxidoreductase | (2E)-octenoyl-[ACP] + H+ + NADPH → NADP+ + octanoyl-[ACP] | cytosol | 2.3.1.85, 1.3.1.39 | FASN | 7567999
fatty-acid synthase system (malonyl-[ACP]) | H+ + malonyl-[ACP] + octanoyl-[ACP] → [ACP] + 3-oxodecanoyl-[ACP] + CO2 | cytosol | 2.3.1.85, 2.3.1.41, 2.3.1.179 | OXSM or FASN | 11750882, 4452359, 6137188, 7567999, 7834997, 8962082
(3R)-3-hydroxydecanoyl-[acyl-carrier-protein]:NADP+ oxidoreductase | 3-oxodecanoyl-[ACP] + H+ + NADPH → (R)-3-hydroxydecanoyl-[ACP] + NADP+ | cytosol | 2.3.1.85, 2.3.1.86, 1.1.1.100 | FASN | 11750882, 4452359, 6137188, 7567999, 7834997, 8962082
(3R)-3-hydroxydecanoyl-[acyl-carrier-protein] hydro-lyase | (R)-3-hydroxydecanoyl-[ACP] → (2E)-decenoyl-[ACP] + H2O | cytosol | 2.3.1.85, 4.2.1.59 | FASN | 7567999
decanoyl-[acp]:NADP+ trans-2-oxidoreductase | (2E)-decenoyl-[ACP] + H+ + NADPH → decanoyl-[ACP] + NADP+ | cytosol | 2.3.1.85, 1.3.1.39 | FASN | 7567999
fatty-acid synthase system (decanoyl-[ACP]) | decanoyl-[ACP] + H+ + malonyl-[ACP] → [ACP] + 3-oxododecanoyl-[ACP] + CO2 | cytosol | 2.3.1.85, 2.3.1.41, 2.3.1.179 | OXSM or FASN | 11750882, 4452359, 6137188, 7567999, 7834997, 8962082
(3R)-3-hydroxydodecanoyl-[acyl-carrier-protein]:NADP+ oxidoreductase | 3-oxododecanoyl-[ACP] + H+ + NADPH → D-3-hydroxydodecanoyl-[ACP] + NADP+ | cytosol | 2.3.1.85, 2.3.1.86, 1.1.1.100 | FASN | 11750882, 4452359, 6137188, 7567999, 7834997, 8962082
(3R)-3-hydroxydodecanoyl-[acyl-carrier-protein] hydro-lyase | D-3-hydroxydodecanoyl-[ACP] → (2E)-dodecenoyl-[ACP] + H2O | cytosol | 2.3.1.85, 4.2.1.59 | FASN | 7567999
dodecanoyl-[acp]:NADP+ trans-2-oxidoreductase | (2E)-dodecenoyl-[ACP] + H+ + NADPH → dodecanoyl-[ACP] + NADP+ | cytosol | 2.3.1.85, 1.3.1.39 | FASN | 7567999
fatty-acid synthase system (dodecanoyl-[ACP]) | dodecanoyl-[ACP] + H+ + malonyl-[ACP] → [ACP] + 3-oxotetradecanoyl-[ACP] + CO2 | cytosol | 2.3.1.85, 2.3.1.41, 2.3.1.179 | OXSM or FASN | 11750882, 4452359, 6137188, 7567999, 7834997, 8962082
(3R)-3-hydroxytetradecanoyl-[acyl-carrier-protein]:NADP+ oxidoreductase | 3-oxotetradecanoyl-[ACP] + H+ + NADPH ⇌ HMA + NADP+ | cytosol | 2.3.1.85, 2.3.1.86, 1.1.1.100 | FASN | 11750882, 4452359, 6137188, 7567999, 7834997, 8962082
(3R)-3-hydroxytetradecanoyl-[acyl-carrier-protein] hydro-lyase | HMA → (2E)-tetradecenoyl-[ACP] + H2O | cytosol | 2.3.1.85, 4.2.1.59 | FASN | 7567999
tetradecanoyl-[acp]:NADP+ trans-2-oxidoreductase | (2E)-tetradecenoyl-[ACP] + H+ + NADPH → NADP+ + tetradecanoyl-[ACP] | cytosol | 2.3.1.85, 1.3.1.39 | FASN | 7567999
fatty-acid synthase system (malonyl-[ACP]) | H+ + malonyl-[ACP] + tetradecanoyl-[ACP] → [ACP] + 3-oxohexadecanoyl-[ACP] + CO2 | cytosol | 2.3.1.85, 2.3.1.41, 2.3.1.179 | OXSM or FASN | 11750882, 4452359, 6137188, 7567999, 7834997, 8962082
(3R)-3-hydroxypalmitoyl-[acyl-carrier-protein]:NADP+ oxidoreductase | 3-oxohexadecanoyl-[ACP] + H+ + NADPH → (R)-3-hydroxypalmitoyl-[ACP] + NADP+ | cytosol | 2.3.1.85, 2.3.1.86, 1.1.1.100 | FASN | 11750882, 4452359, 6137188, 7567999, 7834997, 8962082
(3R)-3-hydroxypalmitoyl-[acyl-carrier-protein] hydro-lyase | (R)-3-hydroxypalmitoyl-[ACP] → (2E)-hexadecenoyl-[ACP] + H2O | cytosol | 2.3.1.85, 4.2.1.59 | FASN | 7567999
hexadecanoyl-[acp]:NADP+ trans-2-oxidoreductase | (2E)-hexadecenoyl-[ACP] + H+ + NADPH → hexadecanoyl-[ACP] + NADP+ | cytosol | 2.3.1.85, 1.3.1.39 | FASN | 7567999
acetyl-CoA:carbon-dioxide ligase (ADP-forming) | acetyl-CoA + carboxybiotin-carboxyl-carrier → apoC-lys_btn + malonyl-CoA | mitochondria | 6.4.1.2 | ACACB | 10677481, 16721829, 17126822, 235695, 24055, 6116153, 6116159, 6116163, 6138355, 7732023, 9099716
MAR20112 | apoC-lys_btn + ATP + HCO3- → ADP + carboxybiotin-carboxyl-carrier + H+ + Pi | mitochondria | 6.4.1.2 | ACACB | 10677481, 16721829, 17126822, 235695, 24055, 6116153, 6116159, 6116163, 6138355, 7732023, 9099716
biotin-carboxyl-carrier-protein:carbon-dioxide ligase (ADP-forming) | apoC-lys_btn + ATP + HCO3- → ADP + carboxybiotin-carboxyl-carrier + H+ + Pi | cytosol | 6.3.4.14 | ACACA | -
carboxybiotin-carboxyl-carrier-protein:acetyl-CoA carboxytransferase | acetyl-CoA + carboxybiotin-carboxyl-carrier → apoC-lys_btn + malonyl-CoA | cytosol | 6.4.1.2 | ACACA | -

Subsystem: Fatty acid biosynthesis (even-chain)